One subsystem of filtered-Reactions.tbl (DriesClose/Validation-PaRMMoSaHN), a genome-scale metabolic model of an organism or community that the file does not name: 15 reactions and 7 genes.

reaction | equation | compartment | EC | gene rule | PMID
L-Leucine:2-oxoglutarate aminotransferase | 2-Oxoglutarate + L-Leucine <=> L-Glutamate + 4MOP | cytosol | 2.6.1.42 | HFBJIN_05660 | -
L-Valine:2-oxoglutarate aminotransferase | 2-Oxoglutarate + L-Valine <=> L-Glutamate + 3-Methyl-2-oxobutanoate | cytosol | 2.6.1.42 | HFBJIN_05660 | -
L-Isoleucine:2-oxoglutarate aminotransferase | 2-Oxoglutarate + L-Isoleucine <=> L-Glutamate + 3MOP | cytosol | 2.6.1.42 | HFBJIN_05660 | -
2,3-Dihydroxy-3-methylbutanoate hydro-lyase | 2,3-Dihydroxy-isovalerate => H2O + 3-Methyl-2-oxobutanoate | cytosol | 4.2.1.9 | HFBJIN_08160 or HFBJIN_20810 | -
(R)-2,3-Dihydroxy-3-methylbutanoate hydro-lyase | (2R)-2,3-dihydroxy-3-methylbutanoate => H2O + 3-Methyl-2-oxobutanoate | cytosol | 4.2.1.9 | HFBJIN_08160 or HFBJIN_20810 | -
pyruvate:pyruvate acetaldehydetransferase (decarboxylating) | H+ + 2 Pyruvate => CO2 + ALCTT | cytosol | 2.2.1.6, 4.1.3.18 | HFBJIN_01280 or HFBJIN_13655 or HFBJIN_14845 | -
2-Acetolactate pyruvate-lyase (carboxylating) | ALCTT + TPP <=> Pyruvate + 2-Hydroxyethyl-ThPP | cytosol | 2.2.1.6, 4.1.3.18 | HFBJIN_01280 or HFBJIN_13655 or HFBJIN_14845 | -
pyruvate:thiamin diphosphate acetaldehydetransferase (decarboxylating) | H+ + Pyruvate + TPP => CO2 + 2-Hydroxyethyl-ThPP | cytosol | 2.2.1.6, 4.1.3.18 | HFBJIN_01280 or HFBJIN_13655 or HFBJIN_14845 | -
(S)-2-Aceto-2-hydroxybutanoate pyruvate-lyase (carboxylating) | 2-Hydroxyethyl-ThPP + 2-Oxobutyrate <=> TPP + 2-Aceto-2-hydroxybutanoate | cytosol | 2.2.1.6, 4.1.3.18 | HFBJIN_01280 or HFBJIN_13655 or HFBJIN_14845 | -
(S)-2-Acetolactate pyruvate-lyase (carboxylating) | TPP + (2S)-2-hydroxy-2-methyl-3-oxobutanoate <=> Pyruvate + 2-Hydroxyethyl-ThPP | cytosol | 2.2.1.6, 4.1.3.18 | HFBJIN_01280 or HFBJIN_13655 or HFBJIN_14845 | -
pyruvate:2-oxobutanoate acetaldehydetransferase (decarboxylating) | H+ + Pyruvate + 2-Oxobutyrate => CO2 + 2-Aceto-2-hydroxybutanoate | cytosol | 2.2.1.6, 4.1.3.18 | HFBJIN_01280 or HFBJIN_13655 or HFBJIN_14845 | -
ketol-acid reductoisomerase (2-Acetolactate) | H+ + NADPH + 2-Aceto-2-hydroxybutanoate <=> NADP + 2,3-Dihydroxy-3-methylvalerate | cytosol | 1.1.1.86, 1.1.1.89 | HFBJIN_01285 | -
(R)-2,3-Dihydroxy-3-methylpentanoate hydro-lyase | 2,3-Dihydroxy-3-methylvalerate => H2O + 3MOP | cytosol | 4.2.1.9 | HFBJIN_08160 or HFBJIN_20810 | -
dihydroxy-acid dehydratase (2,3-dihydroxy-3-methylpentanoate) | 2,3-Dihydroxy-3-methylvalerate => H2O + (R)-2-Oxo-3-methylpentanoate | cytosol | 4.2.1.9 | HFBJIN_08160 or HFBJIN_20810 | -
pyruvate:pyruvate acetaldehydetransferase (decarboxylating) | H+ + 2 Pyruvate => CO2 + (2S)-2-hydroxy-2-methyl-3-oxobutanoate | cytosol | 2.2.1.6, 4.1.3.18 | HFBJIN_01280 or HFBJIN_13655 or HFBJIN_14845 | -

Subsystem: L-isoleucine biosynthesis IV